One subsystem of BL7 (wtscott31/megasphaera-mjr8396c-gem), a genome-scale metabolic model of an organism or community that the file does not name: 16 reactions and 9 genes.

1. (S)-malate hydro-lyase (fumarate-forming), EC 4.2.1.2
   L-Malate ⇌ H2O + Fumarate  (cytosol)
   Genes: APHX01000005_1_27 or APHX01000051_1_9 or APHX01000053_1_11

2. citrate hydroxymutase, EC 4.2.1.3
   Citrate ⇌ Isocitrate  (cytosol)
   Genes: APHX01000028_1_23

3. Isocitrate:NADP+ oxidoreductase (decarboxylating), EC 1.1.1.42
   NADP + Isocitrate → CO2 + NADPH + 2-Oxoglutarate  (cytosol)
   Genes: APHX01000028_1_25

4. Isocitrate:NADP+ oxidoreductase (decarboxylating), EC 1.1.1.42
   NADP + Isocitrate ⇌ H+ + NADPH + Oxalosuccinate  (cytosol)
   Genes: APHX01000028_1_25

5. oxalosuccinate carboxy-lyase (2-oxoglutarate-forming), EC 1.1.1.42
   H+ + Oxalosuccinate → CO2 + 2-Oxoglutarate  (cytosol)
   Genes: APHX01000028_1_25

6. Isocitrate:NADP+ oxidoreductase, EC 1.1.1.42
   NADP + D-threo-Isocitric acid ⇌ H+ + NADPH + Oxalosuccinate  (cytosol)
   Genes: APHX01000028_1_25

7. Isocitrate:NADP+ oxidoreductase, EC 1.1.1.42
   NADP + D-erythro-Isocitric acid ⇌ H+ + NADPH + Oxalosuccinate  (cytosol)
   Genes: APHX01000028_1_25

8. isocitrate hydro-lyase (cis-aconitate-forming), EC 4.2.1.3
   Isocitrate ⇌ H2O + cis-Aconitate  (cytosol)
   Genes: APHX01000028_1_23

9. citrate hydro-lyase (cis-aconitate-forming), EC 4.2.1.3
   Citrate ⇌ H2O + cis-Aconitate  (cytosol)
   Genes: APHX01000028_1_23

10. isocitrate hydro-lyase (cis-aconitate-forming), EC 4.2.1.3
   D-threo-Isocitric acid ⇌ H2O + cis-Aconitate  (cytosol)
   Genes: APHX01000028_1_23

11. isocitrate hydro-lyase (cis-aconitate-forming), EC 4.2.1.3
   D-erythro-Isocitric acid ⇌ H2O + cis-Aconitate  (cytosol)
   Genes: APHX01000028_1_23

12. citrate hydroxymutase, EC 4.2.1.3
   Citrate ⇌ D-threo-Isocitric acid  (cytosol)
   Genes: APHX01000028_1_23

13. Isocitrate:NADP+ oxidoreductase (decarboxylating), EC 1.1.1.42
   NADP + D-threo-Isocitric acid → CO2 + NADPH + 2-Oxoglutarate  (cytosol)
   Genes: APHX01000028_1_25

14. citrate hydroxymutase, EC 4.2.1.3
   Citrate ⇌ D-erythro-Isocitric acid  (cytosol)
   Genes: APHX01000028_1_23

15. Isocitrate:NADP+ oxidoreductase (decarboxylating), EC 1.1.1.42
   NADP + D-erythro-Isocitric acid → CO2 + NADPH + 2-Oxoglutarate  (cytosol)
   Genes: APHX01000028_1_25

16. RXN-8807, EC 2.8.3.18
   Acetyl-CoA + Succinate ⇌ Acetate + Succinyl-CoA  (cytosol)
   Genes: APHX01000001_1_49 or APHX01000035_1_19 or APHX01000035_1_4 or APHX01000051_1_3

Genes: APHX01000028_1_25, APHX01000005_1_27, APHX01000051_1_9, APHX01000053_1_11, APHX01000028_1_23, APHX01000001_1_49, APHX01000035_1_19, APHX01000035_1_4, APHX01000051_1_3

Subsystem: TCA cycle VII (acetate-producers)